De Novo Triacylglycerol Biosynthesis TG(22:0/20:3(8Z,11Z,14Z)/18:1(9Z)) (PW162975)

Organism: Bos taurus
Category: Metabolic
Propagated by homology from PW037140

Description:
A triglyceride (TG, triacylglycerol, TAG, or triacylglyceride) is an ester derived from glycerol and three fatty acids. Triglycerides are the main constituents of body fat in humans and other animals, as well as vegetable fat. They are also present in the blood to enable the bidirectional transference of adipose fat and blood glucose from the liver, and are a major component of human skin oils. (Wikipedia) De novo biosynthesis of triglycerides is also known as the phosphatidic acid pathway, and it is mainly associated with the liver and adipose tissue. All membrane-localized enzymes are coloured dark green in the image. First, dihydroxyacetone phosphate (or glycerone phosphate) from glycolysis is used by the cytosolic enzyme glycerol-3-phosphate dehydrogenase [NAD(+)] to synthesize sn-glycerol 3-phosphate. Second, the mitochondrial outer membrane enzyme glycerol-3-phosphate acyltransferase esterifies an acyl-group to the sn-1 position of sn-glycerol 3-phosphate to form 1-acyl-sn-glycerol 3-phosphate (lysophosphatidic acid or LPA). The next three steps are localized to the endoplasmic reticulum membrane. The enzyme 1-acyl-sn-glycerol-3-phosphate acyltransferase converts LPA into phosphatidic acid (1,2-diacyl-sn-glycerol 3-phosphate) by esterifying an acyl-group to the sn-2 position of the glycerol backbone. Next, magnesium-dependent phosphatidate phosphatase catalyzes the conversion of phosphatidic acid into diacylglycerol. Last, the enzyme diacylglycerol O-acyltransferase synthesizes triacylglycerol from diacylglycerol and a fatty acyl-CoA.

Proteins:
Glycerol-3-phosphate dehydrogenase [NAD(+)], cytoplasmic (GPD1, Q5EA88)

Metabolites:
Coenzyme A; DG(22:0/20:3(8Z,11Z,14Z)/0:0); Dihomo-γ-Linolenoyl-CoA; Dihydroxyacetone phosphate; Docosanoyl-CoA; Glycerol 3-phosphate; Hydrogen Ion; LysoPA(22:0/0:0); NAD; NADH; Oleoyl-CoA; PA(22:0/20:3(8Z,11Z,14Z)); Phosphate; TG(22:0/20:3(8Z,11Z,14Z)/18:1(9Z)); Water

Reactions among these elements:
1. Dihydroxyacetone phosphate + NADH => Glycerol 3-phosphate + NAD; catalyst: Glycerol-3-phosphate dehydrogenase [NAD(+)], cytoplasmic (GPD1)
2. Docosanoyl-CoA + Glycerol 3-phosphate => Coenzyme A + LysoPA(22:0/0:0); catalyst: Glycerol-3-phosphate acyltransferase (GNPAT)
3. LysoPA(22:0/0:0) + Dihomo-γ-Linolenoyl-CoA => Coenzyme A + PA(22:0/20:3(8Z,11Z,14Z)); catalyst: 1-Acyl-sn-glycerol-3-phosphate acyltransferase
4. PA(22:0/20:3(8Z,11Z,14Z)) + Water => DG(22:0/20:3(8Z,11Z,14Z)/0:0) + Phosphate; catalyst: Phosphatidate phosphatase
5. DG(22:0/20:3(8Z,11Z,14Z)/0:0) + Oleoyl-CoA => TG(22:0/20:3(8Z,11Z,14Z)/18:1(9Z)) + Coenzyme A; catalyst: Diacylglycerol O-acyltransferase